# Cardiolipin Biosynthesis CL(16:1(9Z)/22:5(4Z,7Z,10Z,13Z,16Z)/18:1(9Z)/18:1(9Z)) (SMP0078015, PW079031)

Organism: Bos taurus
Category: Metabolite Pathway / Metabolic
Propagated by homology from SMP0027817

## Summary
Cardiolipin (CL) is an important component of the inner mitochondrial membrane where it constitutes about 20% of the total lipid composition. It is essential for the optimal function of numerous enzymes that are involved in mitochondrial energy metabolism. (Wikipedia) Cardiolipin biosynthesis occurs mainly in the mitochondria, but there also exists an alternative synthesis route for CDP-diacylglycerol that takes place in the endoplasmic reticulum. This second route may supplement this pathway. All membrane-localized enzymes are coloured dark green in the image. First, dihydroxyacetone phosphate (or glycerone phosphate) from glycolysis is used by the cytosolic enzyme glycerol-3-phosphate dehydrogenase [NAD(+)] to synthesize sn-glycerol 3-phosphate. Second, the mitochondrial outer membrane enzyme glycerol-3-phosphate acyltransferase esterifies an acyl-group to the sn-1 position of sn-glycerol 3-phosphate to form 1-acyl-sn-glycerol 3-phosphate (lysophosphatidic acid or LPA). Third, the enzyme 1-acyl-sn-glycerol-3-phosphate acyltransferase converts LPA into phosphatidic acid (PA or 1,2-diacyl-sn-glycerol 3-phosphate) by esterifying an acyl-group to the sn-2 position of the glycerol backbone. PA is then transferred to the inner mitochondrial membrane to continue cardiolipin synthesis. Fourth, magnesium-dependent phosphatidate cytidylyltransferase catalyzes the conversion of PA into CDP-diacylglycerol. Fifth, CDP-diacylglycerol--glycerol-3-phosphate 3-phosphatidyltransferase synthesizes phosphatidylglycerophosphate (PGP). Sixth, phosphatidylglycerophosphatase and protein-tyrosine phosphatase dephosphorylates PGP to form phosphatidylglycerol (PG). Last, cardiolipin synthase catalyzes the synthesis of cardiolipin by transferring a phosphatidyl group from a second CDP-diacylglycerol to PG. It requires a divalent metal cation cofactor.

## Reactions
1. NADH + Dihydroxyacetone phosphate + Hydrogen Ion => NAD + Glycerol 3-phosphate; catalysed by Glycerol-3-phosphate dehydrogenase [NAD(+)], cytoplasmic (GPD1)
2. Palmitoleyl-CoA + Glycerol 3-phosphate => Coenzyme A + LPA(16:1(9Z)/0:0); catalysed by Dihydroxyacetone phosphate acyltransferase (GNPAT)
3. Osbondoyl-CoA + LPA(16:1(9Z)/0:0) => PA(16:1(9Z)/22:5(4Z,7Z,10Z,13Z,16Z)) + Coenzyme A; catalysed by 1-acyl-sn-glycerol-3-phosphate acyltransferase delta (AGPAT4)
4. Transport: PA(16:1(9Z)/22:5(4Z,7Z,10Z,13Z,16Z)) [Mitochondrial Outer Membrane] => PA(16:1(9Z)/22:5(4Z,7Z,10Z,13Z,16Z)) [Mitochondrial Inner Membrane]
5. PA(16:1(9Z)/22:5(4Z,7Z,10Z,13Z,16Z)) + Cytidine triphosphate => Pyrophosphate + CDP-DG(16:1(9Z)/22:5(4Z,7Z,10Z,13Z,16Z)); catalysed by Phosphatidate cytidylyltransferase 2 (CDS2); EC 2.7.7.41
6. Glycerol 3-phosphate + CDP-DG(16:1(9Z)/22:5(4Z,7Z,10Z,13Z,16Z)) => Cytidine monophosphate + PGP(16:1(9Z)/22:5(4Z,7Z,10Z,13Z,16Z)); catalysed by CDP-diacylglycerol--glycerol-3-phosphate 3-phosphatidyltransferase, mitochondrial (PGS1); EC 2.7.8.5
7. PGP(16:1(9Z)/22:5(4Z,7Z,10Z,13Z,16Z)) + Water => PG(16:1(9Z)/22:5(4Z,7Z,10Z,13Z,16Z)) + Phosphate; catalysed by Protein tyrosine phosphatase, mitochondrial 1 (PTPMT1)
8. CDP-DG(18:1(9Z)/18:1(9Z)) + PG(16:1(9Z)/22:5(4Z,7Z,10Z,13Z,16Z)) => Cytidine monophosphate + CL(16:1(9Z)/22:5(4Z,7Z,10Z,13Z,16Z)/18:1(9Z)/18:1(9Z)); catalysed by CRLS1 protein (CRLS1)

## Linked pathways
Glycolysis via Dihydroxyacetone phosphate

## Proteins
Glycerol-3-phosphate dehydrogenase [NAD(+)], cytoplasmic (GPD1, Q5EA88); Phosphatidate cytidylyltransferase 2 (CDS2, A0JNC1); Dihydroxyacetone phosphate acyltransferase (GNPAT, A4IF87); CDP-diacylglycerol--glycerol-3-phosphate 3-phosphatidyltransferase, mitochondrial (PGS1, Q2KJ28); CRLS1 protein (CRLS1, A5PJS7); Protein tyrosine phosphatase, mitochondrial 1 (PTPMT1, Q2NKZ7); 1-acyl-sn-glycerol-3-phosphate acyltransferase delta (AGPAT4, Q5E9R2)

## Metabolites
CDP-DG(16:1(9Z)/22:5(4Z,7Z,10Z,13Z,16Z)); CDP-DG(18:1(9Z)/18:1(9Z)); CL(16:1(9Z)/22:5(4Z,7Z,10Z,13Z,16Z)/18:1(9Z)/18:1(9Z)); Coenzyme A; Cytidine monophosphate; Cytidine triphosphate; Dihydroxyacetone phosphate; Glycerol 3-phosphate; Hydrogen Ion; LPA(16:1(9Z)/0:0); NAD; NADH; Osbondoyl-CoA; PA(16:1(9Z)/22:5(4Z,7Z,10Z,13Z,16Z)); PG(16:1(9Z)/22:5(4Z,7Z,10Z,13Z,16Z)); PGP(16:1(9Z)/22:5(4Z,7Z,10Z,13Z,16Z)); Palmitoleyl-CoA; Phosphate; Pyrophosphate; Water

## References
PMID 22409430, PMID 16305752, PMID 19393038